One subsystem of test_model (jplfaria/play), a genome-scale metabolic model of an organism or community that the file does not name: 4 reactions and 3 genes.
The model file names no subsystems; reactions are grouped by the subsystem or pathway that their identifiers have in BiGG, VMH, KEGG or MetaCyc, so a group may be only a fragment of its pathway.

reaction | equation | compartment | EC | gene rule | PMID
ATP:nicotinamide-nucleotide adenylyltransferase | ATP + Nicotinate ribonucleotide <-> PPi + Deamido-NAD | cytosol | 2.7.7.1, 2.7.7.18 | MHM_RS00825 | -
N-Ribosylnicotinamide:orthophosphate ribosyltransferase | Phosphate + N-Ribosylnicotinamide <-> H+ + Nicotinamide + Ribose 1-phosphate | cytosol | 2.4.2.1 | MHM_RS00235 | -
Nicotinate D-ribonucleoside:orthophosphate ribosyltransferase | Phosphate + Nicotinate D-ribonucleoside <-> H+ + Niacin + Ribose 1-phosphate | cytosol | 2.4.2.1 | MHM_RS00235 | -
Nicotinate D-ribonucleotide:diphosphate phosphoribosyltransferase | PPi + Nicotinate ribonucleotide <-> PRPP + Niacin | cytosol | 2.4.2.11 | MHM_RS00840 | -

Subsystem: Nicotinate and nicotinamide metabolism